Cardiolipin Biosynthesis CL(i-12:0/a-15:0/a-13:0/i-22:0)[rac] (SMP0362562)

Organism: Homo sapiens
Category: Metabolite Pathway / Metabolic

Description:
Cardiolipin (CL) is an important component of the inner mitochondrial membrane where it constitutes about 20% of the total lipid composition. It is essential for the optimal function of numerous enzymes that are involved in mitochondrial energy metabolism (Wikipedia). Cardiolipin biosynthesis occurs mainly in the mitochondria, but there also exists an alternative synthesis route for CDP-diacylglycerol that takes place in the endoplasmic reticulum. This second route may supplement this pathway. All membrane-localized enzymes are coloured dark green in the image. First, dihydroxyacetone phosphate (or glycerone phosphate) from glycolysis is used by the cytosolic enzyme glycerol-3-phosphate dehydrogenase [NAD(+)] to synthesize sn-glycerol 3-phosphate. Second, the mitochondrial outer membrane enzyme glycerol-3-phosphate acyltransferase esterifies an acyl-group to the sn-1 position of sn-glycerol 3-phosphate to form 1-acyl-sn-glycerol 3-phosphate (lysophosphatidic acid or LPA). Third, the enzyme 1-acyl-sn-glycerol-3-phosphate acyltransferase converts LPA into phosphatidic acid (PA or 1,2-diacyl-sn-glycerol 3-phosphate) by esterifying an acyl-group to the sn-2 position of the glycerol backbone. PA is then transferred to the inner mitochondrial membrane to continue cardiolipin synthesis. Fourth, magnesium-dependent phosphatidate cytidylyltransferase catalyzes the conversion of PA into CDP-diacylglycerol. Fifth, CDP-diacylglycerol--glycerol-3-phosphate 3-phosphatidyltransferase synthesizes phosphatidylglycerophosphate (PGP). Sixth, phosphatidylglycerophosphatase and protein-tyrosine phosphatase dephosphorylates PGP to form phosphatidylglycerol (PG). Last, cardiolipin synthase catalyzes the synthesis of cardiolipin by transferring a phosphatidyl group from a second CDP-diacylglycerol to PG. It requires a divalent metal cation cofactor.

Proteins:
Glycerol-3-phosphate dehydrogenase [NAD(+)], cytoplasmic (GPD1, P21695); 1-Acyl-sn-glycerol-3-phosphate acyltransferase epsilon (AGPAT5, Q9NUQ2); Phosphatidate cytidylyltransferase 2 (CDS2, O95674); CDP-diacylglycerol--glycerol-3-phosphate 3-phosphatidyltransferase, mitochondrial (PGS1, Q32NB8); Phosphatidylglycerophosphatase and protein-tyrosine phosphatase 1 (PTPMT1, Q8WUK0); Cardiolipin synthase (CRLS1, Q9UJA2); Glycerol-3-phosphate acyltransferase

Genes in the diagram:
GPAM

Metabolites:
Anteisopentadecanoyl-CoA; CDP-DG(a-13:0/i-22:0); CDP-DG(i-12:0/a-15:0); Coenzyme A; Cytidine monophosphate; Cytidine triphosphate; Dihydroxyacetone phosphate; Glycerol 3-phosphate; Hydrogen Ion; Isododecanoyl-CoA; LysoPA(i-12:0/0:0); NAD; NADH; PA(i-12:0/a-15:0); PG(16:0/16:0); PGP(i-12:0/a-15:0); Phosphate; Pyrophosphate; Water

Reactions among these elements:
1. Dihydroxyacetone phosphate + NADH => Glycerol 3-phosphate + NAD; enzyme: Glycerol-3-phosphate dehydrogenase [NAD(+)], cytoplasmic (GPD1)
2. Isododecanoyl-CoA + Glycerol 3-phosphate => Coenzyme A + LysoPA(i-12:0/0:0); enzyme: Glycerol-3-phosphate acyltransferase (GPAM)
3. LysoPA(i-12:0/0:0) + Anteisopentadecanoyl-CoA => PA(i-12:0/a-15:0) + Coenzyme A; enzyme: 1-Acyl-sn-glycerol-3-phosphate acyltransferase epsilon (AGPAT5)
4. Cytidine triphosphate + PA(i-12:0/a-15:0) => Pyrophosphate + CDP-DG(i-12:0/a-15:0); enzyme: Phosphatidate cytidylyltransferase 2 (CDS2)
5. CDP-DG(i-12:0/a-15:0) + Glycerol 3-phosphate => PGP(i-12:0/a-15:0) + Cytidine monophosphate; enzyme: CDP-diacylglycerol--glycerol-3-phosphate 3-phosphatidyltransferase, mitochondrial (PGS1)

References:
PMID 16678169, PMID 21173190, PMID 22409430, PMID 16460752, PMID 24549054, PMID 7772607, PMID 14702039, PMID 17974005